One subsystem of 2014_09_15_model (marichards/methanococcus), a genome-scale metabolic model of an organism or community that the file does not name: 4 reactions and 1 gene.
The model file names no subsystems; reactions are grouped by the subsystem or pathway that their identifiers have in BiGG, VMH, KEGG or MetaCyc, so a group may be only a fragment of its pathway.

reaction | equation | compartment | EC | gene rule | PMID
Propinol adenylate:CoA ligase (AMP-forming) | CoA + Propionyladenylate → AMP + Propionyl-CoA | cytosol | 6.2.1.1, 6.2.1.17 | mmp0148 | -
Propanoate:CoA ligase (ADP-forming) | CoA + ATP + Propionate ⇌ Phosphate + ADP + Propionyl-CoA | cytosol | 6.2.1.13 | mmp0148 | -
Propanoate:CoA ligase (AMP-forming) | PPi + Propionyladenylate → H + ATP + Propionate | cytosol | 6.2.1.1, 6.2.1.17 | mmp0148 | -
Malonyl-CoA:pyruvate carboxyltransferase | Acetyl-CoA + Oxaloacetate → Pyruvate + Malonyl-CoA | cytosol | 2.1.3.1 | - | -

Subsystem: Propanoate metabolism